Lactobacillus curvatus strain MRS6 (Tjmoutinho/Lactobacillus): Fatty acid elongation
Organism: Latilactobacillus curvatus
6 reactions and 1 gene.
The model file names no subsystems; reactions are grouped by the subsystem or pathway that their identifiers have in BiGG, VMH, KEGG or MetaCyc, so a group may be only a fragment of its pathway.

- Acetyl-CoA + Hexanoyl-CoA <=> CoA + 3-Oxooctanoyl-CoA in the cytosol. Hexanoyl-CoA:acetyl-CoA C-acyltransferase (EC 2.3.1.16), encoded by 28038__SBML_DOT1SBML_DOT__peg_._540.
- Acetyl-CoA + Octanoyl-CoA <=> CoA + 3-Oxodecanoyl-CoA in the cytosol. Octanoyl-CoA:acetyl-CoA C-acyltransferase (EC 2.3.1.16), encoded by 28038__SBML_DOT1SBML_DOT__peg_._540.
- Acetyl-CoA + Myristoyl-CoA <=> CoA + 3-Oxopalmitoyl-CoA in the cytosol. myristoyl-CoA:acetylCoA C-myristoyltransferase (EC 2.3.1.155, 2.3.1.16), encoded by 28038__SBML_DOT1SBML_DOT__peg_._540.
- Acetyl-CoA + Decanoyl-CoA <=> CoA + 3-Oxododecanoyl-CoA in the cytosol. Decanoyl-CoA:acetyl-CoA C-acyltransferase (EC 2.3.1.16), encoded by 28038__SBML_DOT1SBML_DOT__peg_._540.
- Acetyl-CoA + Butyryl-CoA <=> CoA + 3-Oxohexanoyl-CoA in the cytosol. butanoyl-CoA:acetyl-CoA C-butanoyltransferase (EC 2.3.1.16, 2.3.1.9), encoded by 28038__SBML_DOT1SBML_DOT__peg_._540 or 28038__SBML_DOT1SBML_DOT__peg_._540.
- Acetyl-CoA + Lauroyl-CoA <=> CoA + 3-Oxotetradecanoyl-CoA in the cytosol. Lauroyl-CoA:acetyl-CoA C-acyltransferase (EC 2.3.1.16), encoded by 28038__SBML_DOT1SBML_DOT__peg_._540.